# Cardiolipin Biosynthesis CL(18:0/22:6(4Z,7Z,10Z,13Z,16Z,19Z)/18:1(9Z)/18:4(6Z,9Z,12Z,15Z)) (SMP0291122)

Organism: Mus musculus
Category: Metabolite Pathway / Metabolic

## Description
Cardiolipin (CL) is an important component of the inner mitochondrial membrane where it constitutes about 20% of the total lipid composition. It is essential for the optimal function of numerous enzymes that are involved in mitochondrial energy metabolism (Wikipedia). Cardiolipin biosynthesis occurs mainly in the mitochondria, but there also exists an alternative synthesis route for CDP-diacylglycerol that takes place in the endoplasmic reticulum. This second route may supplement this pathway. All membrane-localized enzymes are coloured dark green in the image. First, dihydroxyacetone phosphate (or glycerone phosphate) from glycolysis is used by the cytosolic enzyme glycerol-3-phosphate dehydrogenase [NAD(+)] to synthesize sn-glycerol 3-phosphate. Second, the mitochondrial outer membrane enzyme glycerol-3-phosphate acyltransferase esterifies an acyl-group to the sn-1 position of sn-glycerol 3-phosphate to form 1-acyl-sn-glycerol 3-phosphate (lysophosphatidic acid or LPA). Third, the enzyme 1-acyl-sn-glycerol-3-phosphate acyltransferase converts LPA into phosphatidic acid (PA or 1,2-diacyl-sn-glycerol 3-phosphate) by esterifying an acyl-group to the sn-2 position of the glycerol backbone. PA is then transferred to the inner mitochondrial membrane to continue cardiolipin synthesis. Fourth, magnesium-dependent phosphatidate cytidylyltransferase catalyzes the conversion of PA into CDP-diacylglycerol. Fifth, CDP-diacylglycerol--glycerol-3-phosphate 3-phosphatidyltransferase synthesizes phosphatidylglycerophosphate (PGP). Sixth, phosphatidylglycerophosphatase and protein-tyrosine phosphatase dephosphorylates PGP to form phosphatidylglycerol (PG). Last, cardiolipin synthase catalyzes the synthesis of cardiolipin by transferring a phosphatidyl group from a second CDP-diacylglycerol to PG. It requires a divalent metal cation cofactor.

## References
PMID 3027100, PMID 3755721, PMID 3015943, PMID 1721057, PMID 16682971, PMID 16141072